Pathway: Atrazine degradation - Paenibacillus sp. FSL R7-0273
KEGG pathway paea00791
Organism: Paenibacillus sp. FSL R7-0273 (Prokaryotes > Bacteria > Bacilli > Paenibacillus)
Genes are placed on KEGG's reference pathway by orthology. The organism may not use every step.
Class: Metabolism > Xenobiotics biodegradation and metabolism

## Reactions
Urea => Urea-1-carboxylate. ATP + Urea + HCO3- <=> ADP + Orthophosphate + Urea-1-carboxylate (R00774, EC 6.3.4.6). Catalysed by urea/guanidine carboxylase: R70723_12240.
Urea-1-carboxylate => CO2. Urea-1-carboxylate + H2O <=> 2 CO2 + 2 Ammonia (R00005, EC 3.5.1.54). Catalysed by allophanate hydrolase: R70723_08810, R70723_12245.
Cyanuric acid => 1-Carboxybiuret. Cyanuric acid + H2O <=> 1-Carboxybiuret (R12332, EC 3.5.2.15). Catalysed by cyanuric acid amidohydrolase: R70723_08795.
Biuret => Urea-1-carboxylate. Biuret + H2O <=> Urea-1-carboxylate + Ammonia (R05563, EC 3.5.1.84). Catalysed by biuret amidohydrolase: R70723_08775.
ATP + Guanidine + HCO3- <=> ADP + Orthophosphate + Carboxyguanidine (R13626, EC 6.3.4.26). Catalysed by urea/guanidine carboxylase: R70723_12240.
Carboxyguanidine + H2O <=> Urea-1-carboxylate + Ammonia (R13628, EC 3.5.1.140). Catalysed by carboxyguanidine deiminase: R70723_12230; carboxyguanidine deiminase: R70723_12235.
